oxygenic photosynthesis in an organism or community that the file does not name
Subsystem of Zea_mays_SEED_model (pascalschlaepferprivate/fba_model_tests), a genome-scale metabolic model of an organism or community that the file does not name. It holds 5 reactions.
The model file names no subsystems; reactions are grouped by the subsystem or pathway that their identifiers have in BiGG, VMH, KEGG or MetaCyc, so a group may be only a fragment of its pathway.

1. TPNH ferredoxin reductase (rxn17196_c0), EC 1.18.1.2
   NADP + H+ + 2 Reduced-ferredoxins -> NADPH + 2 Oxidized-ferredoxins  (cytosol_0)
   Genes: unknown gene

2. TPNH ferredoxin reductase d0 (rxn17196_d0), EC 1.18.1.2
   NADP + H+ + 2 Reduced-ferredoxins -> NADPH + 2 Oxidized-ferredoxins  (stroma_0)
   Genes: unknown gene

3. plastoquinol plastocyanin reductase (rxn20595_c0), EC 1.10.9.1, 1.10.99.1
   2 Oxidized-Plastocyanins + (all-E)-2,3-dimethyl-5-(3,7,11,15,19,23,27,31,35-nonamethyl-2,6,10,14,18,22,26,30,34-hexatricontanonaenyl)-1,4-benzenediol -> 2 H+ + (all-E)-2,3-dimethyl-5-(3,7,11,15,19,23,27,31,35-nonamethyl-2,6,10,14,18,22,26,30,34-hexatricontanonaenyl)-2,5-cyclohexadiene-1-4-dione + 2 Plastocyanin-Reduced  (cytosol_0)
   Genes: unknown gene

4. plastoquinol plastocyanin reductase d0 (rxn20595_d0), EC 1.10.9.1, 1.10.99.1
   2 Oxidized-Plastocyanins + (all-E)-2,3-dimethyl-5-(3,7,11,15,19,23,27,31,35-nonamethyl-2,6,10,14,18,22,26,30,34-hexatricontanonaenyl)-1,4-benzenediol -> 2 H+ + (all-E)-2,3-dimethyl-5-(3,7,11,15,19,23,27,31,35-nonamethyl-2,6,10,14,18,22,26,30,34-hexatricontanonaenyl)-2,5-cyclohexadiene-1-4-dione + 2 Plastocyanin-Reduced  (stroma_0)
   Genes: unknown gene

5. H2O:plastoquinone reductase (light-dependent) (rxn20632_d0), EC 1.10.3.9
   2 H2O + 4 hn + 2 (all-E)-2,3-dimethyl-5-(3,7,11,15,19,23,27,31,35-nonamethyl-2,6,10,14,18,22,26,30,34-hexatricontanonaenyl)-2,5-cyclohexadiene-1-4-dione -> O2 + 2 (all-E)-2,3-dimethyl-5-(3,7,11,15,19,23,27,31,35-nonamethyl-2,6,10,14,18,22,26,30,34-hexatricontanonaenyl)-1,4-benzenediol  (stroma_0)
   Genes: unknown gene